One carbon pool by folate in Granulicella tundricola MP5ACTX9
Subsystem of KBase model GCF_000178975.2, a genome-scale metabolic model of Granulicella tundricola MP5ACTX9. It holds 7 reactions and 4 genes.
The model file names no subsystems; reactions are grouped by the subsystem or pathway that their identifiers have in BiGG, VMH, KEGG or MetaCyc, so a group may be only a fragment of its pathway.

1. 5-methyltetrahydrofolate:NADP+ oxidoreductase, EC 1.5.1.20
   NADP + 5-Methyltetrahydrofolate ⇌ NADPH + H+ + 5-10-Methylenetetrahydrofolate  (cytosol)
   Genes: ACIX9_RS13005

2. 5,10-methylenetetrahydrofolate:NADP+ oxidoreductase, EC 1.5.1.5
   NADP + 5-10-Methylenetetrahydrofolate ⇌ NADPH + 5-10-Methenyltetrahydrofolate  (cytosol)
   Genes: ACIX9_RS01960

3. 5,10-Methenyltetrahydrofolate 5-hydrolase(decyclizing), EC 3.5.4.9
   H2O + 5-10-Methenyltetrahydrofolate ⇌ H+ + 10-Formyltetrahydrofolate  (cytosol)
   Genes: ACIX9_RS19940 or ACIX9_RS01960

4. Formate:tetrahydrofolate ligase (ADP-forming), EC 6.3.4.3
   ATP + Formate + Tetrahydrofolate ⇌ ADP + Phosphate + 10-Formyltetrahydrofolate  (cytosol)
   Genes: ACIX9_RS19940

5. 5-methyltetrahydrofolate:NAD+ oxidoreductase, EC 1.5.1.20
   NAD + 5-Methyltetrahydrofolate ⇌ NADH + H+ + 5-10-Methylenetetrahydrofolate  (cytosol)
   Genes: ACIX9_RS13005

6. 5,6,7,8-Tetrahydrofolate:NADP+ oxidoreductase, EC 1.5.1.3
   NADP + Tetrahydrofolate ⇌ NADPH + H+ + Dihydrofolate  (cytosol)
   Genes: ACIX9_RS06645

7. Dihydrofolate:NADP+ oxidoreductase, EC 1.5.1.3
   NADP + Dihydrofolate ⇌ NADPH + H+ + Folate  (cytosol)
   Genes: ACIX9_RS06645